One subsystem of Lactobacillus aquaticus DSM 21051 (Tjmoutinho/Lactobacillus), a genome-scale metabolic model of Liquorilactobacillus aquaticus DSM 21051: 5 reactions and 6 genes.
The model file names no subsystems; reactions are grouped by the subsystem or pathway that their identifiers have in BiGG, VMH, KEGG or MetaCyc, so a group may be only a fragment of its pathway.

- Xylose <-> D-Lyxulose in the cytosol. D-xylose aldose-ketose-isomerase (EC 5.3.1.5), encoded by 1423725_._3_._peg_._1793.
- UTP + Glucose-1-phosphate <-> PPi + UDP-glucose in the cytosol. UTP:alpha-D-glucose-1-phosphate uridylyltransferase (EC 2.7.7.9), encoded by 1423725_._3_._peg_._24.
- NADP + L-Lyxitol <-> NADPH + H+ + L-Arabinose in the cytosol. L-Arabitol:NADP+ 1-oxidoreductase (EC 1.1.1.21), encoded by 1423725_._3_._peg_._132 or 1423725_._3_._peg_._518.
- L-Arabinose <-> L-Ribulose in the cytosol. L-Arabinose aldose-ketose-isomerase (EC 5.3.1.4), encoded by 1423725_._3_._peg_._1672.
- L-Xylulose 1-phosphate <-> Glycerone-phosphate + Glycolaldehyde in the cytosol. L-xylulose 1-phosphate glycolaldehyde-lyase (glycerone-phosphate-forming) (EC 4.1.2.19), encoded by 1423725_._3_._peg_._250.

Subsystem: Pentose and glucuronate interconversions